Phosphoglycerolipid metabolism in an organism or community that the file does not name
Subsystem of iNaus (maureencarey/paradigm), a genome-scale metabolic model of an organism or community that the file does not name. It holds 33 reactions.
The model file names no subsystems; reactions are grouped by the subsystem or pathway that their identifiers have in BiGG, VMH, KEGG or MetaCyc, so a group may be only a fragment of its pathway.

- 1-octadec-9-enoyl-sn-glycerol 3-phosphate + Cis-hexadec-9-enoyl-[acyl-carrier protein] (n-C16:1) → Acyl carrier protein + 1-(9Z)-octadecenoyl,2-(9Z)-hexadecenoyl-sn-glycerol 3-phosphate in the cytoplasm. 1-9-Octadecenoyl-sn-glycerol-3-phosphate O-acyltransferase (16:1(9Z)) (ACP Substrate), no gene assigned.
- 1-octadec-9-enoyl-sn-glycerol 3-phosphate + Palmitoyl-ACP (n-C16:0ACP) → Acyl carrier protein + 1-(9Z)-octadecenoyl,2-hexadecanoyl-sn-glycerol 3-phosphate in the cytoplasm. 1-9-Octadecenoyl-sn-glycerol-3-phosphate O-acyltransferase (16:0) (ACP Substrate), no gene assigned.
- CTP + H+ + 1-(9Z)-octadecenoyl,2-hexadecanoyl-sn-glycerol 3-phosphate → CDP-1-(11Z)-octadecenoyl,2-hexadecanoyl-sn-glycerol + Diphosphate in the cytoplasm. CDP-diacylglycerol synthase (18:1(9Z)/16:0), no gene assigned.
- 1-18:1(9Z)-2-lysophosphatidylcholine + H2O → Sn-Glycero-3-phosphocholine + H+ + Octadecenoate (n-C18:1) in the cytoplasm. Lysophosphatidylcholine hydrolase (18:1(9Z)), no gene assigned.
- H2O + 1-octadecanoyl-2-9,12-octadecadienoyl-sn-glycerol-3-phosphate → 1,2-Diacyl-sn-glycerol(18:0/18:2(9Z,12Z)) + Phosphate in the cytoplasm. Phosphatidate phosphatase(18:0/18:2(9Z,12Z)), no gene assigned.
- 1 2 Diacyl sn glycerol dihexadecanoyl n C160 + CDPethanolamine → CMP + H+ + Phosphatidylethanolamine (dihexadecanoyl, n-C16:0) in the cytoplasm. CDP-ethanolamine: diacylglycerol ethanolamine phosphotransferase (16:0/16:0), no gene assigned.
- 1,2-Diacyl-sn-glycerol(18:0/20:5(5Z,8Z,11Z,14Z,17Z)) + CDPethanolamine → CMP + H+ + Phosphatidylethanolamine(18:0/20:5(5Z,8Z,11Z,14Z,17Z)) in the cytoplasm. CDP-ethanolamine: diacylglycerol ethanolamine phosphotransferase (18:0/20:5(5Z,8Z,11Z,14Z,17Z)), no gene assigned.
- 1,2-Diacyl-sn-glycerol (dioctadec-9-enoyl, n-C18 1) + CDPethanolamine → CMP + H+ + Phosphatidylethanolamine(18:1(9Z)/18:1(9Z)) in the cytoplasm. CDP-ethanolamine: diacylglycerol ethanolamine phosphotransferase (18:1(9Z)/18:1(9Z)), no gene assigned.
- 1-20:5(5Z,8Z,11Z,14Z,17Z)-2-lysophosphatidylcholine + Gamma-linolenoyl-CoA → CoA + Phosphatidylcholine(20:5(5Z,8Z,11Z,14Z,17Z)/18:3(6Z,9Z,12Z)) in the cytoplasm. 2-lysophosphatidylcholine O-acyl transferase (20:5(5Z,8Z,11Z,14Z,17Z)/18:3(6Z,9Z,12Z)), no gene assigned.
- 1,2-Diacyl-sn-glycerol(18:0/22:6(4Z,7Z,10Z,13Z,16Z,19Z)) + CDPethanolamine → CMP + H+ + Phosphatidylethanolamine(18:0/22:6(4Z,7Z,10Z,13Z,16Z,19Z)) in the cytoplasm. CDP-ethanolamine: diacylglycerol ethanolamine phosphotransferase (18:0/22:6(4Z,7Z,10Z,13Z,16Z,19Z)), no gene assigned.
- H2O + 1-9,12-octadecadienoyl-2-9-octadecenoyl-sn-glycerol-3-phosphate → 1,2-Diacyl-sn-glycerol(18:2(9Z,12Z)/18:1(9Z)) + Phosphate in the cytoplasm. Phosphatidate phosphatase(18:2(9Z,12Z)/18:1(9Z)), no gene assigned.
- 1,2-Diacyl-sn-glycerol(18:2(9Z,12Z)/18:1(9Z)) + CDPethanolamine → CMP + H+ + Phosphatidylethanolamine(18:2(9Z,12Z)/18:1(9Z)) in the cytoplasm. CDP-ethanolamine: diacylglycerol ethanolamine phosphotransferase (18:2(9Z,12Z)/18:1(9Z)), no gene assigned.
- 1,2-Diacyl-sn-glycerol(20:5(5Z,8Z,11Z,14Z,17Z)/22:6(4Z,7Z,10Z,13Z,16Z,19Z)) + CDPethanolamine → CMP + H+ + Phosphatidylethanolamine(20:5(5Z,8Z,11Z,14Z,17Z)/22:6(4Z,7Z,10Z,13Z,16Z,19Z)) in the cytoplasm. CDP-ethanolamine: diacylglycerol ethanolamine phosphotransferase (20:5(5Z,8Z,11Z,14Z,17Z)/22:6(4Z,7Z,10Z,13Z,16Z,19Z)), no gene assigned.
- 1-Acyl-sn-glycero-3-phosphoethanolamine (n-C18:1) + H2O → Sn-Glycero-3-phosphoethanolamine + H+ + Octadecenoate (n-C18:1) in the cytoplasm. Lysophosphatidylethanolamine hydrolase (18:1(9Z)), no gene assigned.
- H2O + 1-5,8,11,14,17-eicosapentaenoyl-2-6,9,12-octadecatrienoyl-sn-glycerol-3-phosphate → 1,2-Diacyl-sn-glycerol(20:5(5Z,8Z,11Z,14Z,17Z)/18:3(6Z,9Z,12Z)) + Phosphate in the cytoplasm. Phosphatidate phosphatase(20:5(5Z,8Z,11Z,14Z,17Z)/18:3(6Z,9Z,12Z)), no gene assigned.
- 1 2 Diacyl sn glycerol ditetradecanoyl n C140 + CDPcholine → CMP + H+ + Phosphatidylcholine(14:0/14:0) in the cytoplasm. CDP-choline: diacylglycerol choline phosphotransferase (14:0/14:0), no gene assigned.
- 1,2-Diacyl-sn-glycerol(16:0/22:6(4Z,7Z,10Z,13Z,16Z,19Z)) + CDPethanolamine → CMP + H+ + Phosphatidylethanolamine(16:0/22:6(4Z,7Z,10Z,13Z,16Z,19Z)) in the cytoplasm. CDP-ethanolamine: diacylglycerol ethanolamine phosphotransferase (16:0/22:6(4Z,7Z,10Z,13Z,16Z,19Z)), no gene assigned.
- H2O + 1-4,7,10,13,16,19-docosahexaenoyl-2-6,9,12-octadecatrienoyl-sn-glycerol-3-phosphate → 1,2-Diacyl-sn-glycerol(22:6(4Z,7Z,10Z,13Z,16Z,19Z)/18:3(6Z,9Z,12Z)) + Phosphate in the cytoplasm. Phosphatidate phosphatase(22:6(4Z,7Z,10Z,13Z,16Z,19Z)/18:3(6Z,9Z,12Z)), no gene assigned.
- 1-18:1(9Z)-2-lysophosphatidylcholine + Timnodonyl coenzyme A → CoA + Phosphatidylcholine(18:1(9Z)/20:5(5Z,8Z,11Z,14Z,17Z)) in the cytoplasm. 2-lysophosphatidylcholine O-acyl transferase (18:1(9Z)/20:5(5Z,8Z,11Z,14Z,17Z)), no gene assigned.
- 1,2-Diacyl-sn-glycerol (dioctadec-9-12-dienoyl, n-C18 2) + CDPcholine → CMP + H+ + Phosphatidylcholine(18:2(9Z,12Z)/18:2(9Z,12Z)) in the cytoplasm. CDP-choline: diacylglycerol choline phosphotransferase (18:2(9Z,12Z)/18:2(9Z,12Z)), no gene assigned.
- 1,2-Diacyl-sn-glycerol (dioctadec-9-enoyl, n-C18 1) + CDPcholine → CMP + H+ + Phosphatidylcholine(18:1(9Z)/18:1(9Z)) in the cytoplasm. CDP-choline: diacylglycerol choline phosphotransferase (18:1(9Z)/18:1(9Z)), no gene assigned.
- 1 2 Diacyl sn glycerol dihexadec 9 enoyl n C161 + CDPethanolamine → CMP + H+ + Phosphatidylethanolamine (dihexadec-9enoyl, n-C16:1) in the cytoplasm. CDP-ethanolamine: diacylglycerol ethanolamine phosphotransferase (16:1(9Z)/16:1(9Z)), no gene assigned.
- 1-Acyl-sn-glycero-3-phosphoethanolamine (n-C18:0) + Timnodonyl coenzyme A → CoA + Phosphatidylethanolamine(18:0/20:5(5Z,8Z,11Z,14Z,17Z)) in the cytoplasm. 2-lysophosphatidylethanolamine O-acyl transferase (18:0/20:5(5Z,8Z,11Z,14Z,17Z)), no gene assigned.
- 1-18:2(9Z,12Z)-2-lysophosphatidylcholine + Timnodonyl coenzyme A → CoA + Phosphatidylcholine(18:2(9Z,12Z)/20:5(5Z,8Z,11Z,14Z,17Z)) in the cytoplasm. 2-lysophosphatidylcholine O-acyl transferase (18:2(9Z,12Z)/20:5(5Z,8Z,11Z,14Z,17Z)), no gene assigned.
- 1-22:6(4Z,7Z,10Z,13Z,16Z,19Z)-2-lysophosphatidylcholine + H2O → Cervonic acid, C22:6 n-3 + Sn-Glycero-3-phosphocholine + H+ in the cytoplasm. Lysophosphatidylcholine hydrolase (22:6(4Z,7Z,10Z,13Z,16Z,19Z)), no gene assigned.
- 1-Acyl-sn-glycero-3-phosphoethanolamine (n-C18:0) + Cervonyl coenzyme A → CoA + Phosphatidylethanolamine(18:0/22:6(4Z,7Z,10Z,13Z,16Z,19Z)) in the cytoplasm. 2-lysophosphatidylethanolamine O-acyl transferase (18:0/22:6(4Z,7Z,10Z,13Z,16Z,19Z)), no gene assigned.
- 1-octadecanoyl-sn-glycerol 3-phosphate + Octadecanoyl-coa → CoA + 1,2-dioctadecanoyl-sn-glycerol 3-phosphate in the cytoplasm. 1-Octadecanoyl-sn-glycerol-3-phosphate O-acyltransferase (C18:0) (CoA Substrate), no gene assigned.
- 1,2-Diacyl-sn-glycerol (dioctadec-9-12-dienoyl, n-C18 2) + CDPethanolamine → CMP + H+ + Phosphatidylethanolamine(18:2(9Z,12Z)/18:2(9Z,12Z)) in the cytoplasm. CDP-ethanolamine: diacylglycerol ethanolamine phosphotransferase (18:2(9Z,12Z)/18:2(9Z,12Z)), no gene assigned.
- 1-hexadec-9-enoyl-sn-glycerol 3-phosphate + Hexadecenoyl-CoA (n-C16:1CoA) → CoA + 1,2-dihexadec-9-enoyl-sn-glycerol 3-phosphate in the cytoplasm. 1-9-Hexadecenoyl-sn-glycerol-3-phosphate O-acyltransferase (C16:1(9Z)) (CoA Substrate), no gene assigned.
- 1,2-Diacyl-sn-glycerol(18:0/20:5(5Z,8Z,11Z,14Z,17Z)) + CDPcholine → CMP + H+ + Phosphatidylcholine(18:0/20:5(5Z,8Z,11Z,14Z,17Z)) in the cytoplasm. CDP-choline: diacylglycerol choline phosphotransferase (18:0/20:5(5Z,8Z,11Z,14Z,17Z)), no gene assigned.
- 1-18:2(9Z,12Z)-2-lysophosphatidylethanolamine + Octadecenoyl-CoA (n-C18:1CoA) → CoA + Phosphatidylethanolamine(18:2(9Z,12Z)/18:1(9Z)) in the cytoplasm. 2-lysophosphatidylethanolamine O-acyl transferase (18:2(9Z,12Z)/18:1(9Z)), no gene assigned.
- 1-18:0-2-lysophosphatidylcholine + Timnodonyl coenzyme A → CoA + Phosphatidylcholine(18:0/20:5(5Z,8Z,11Z,14Z,17Z)) in the cytoplasm. 2-lysophosphatidylcholine O-acyl transferase (18:0/20:5(5Z,8Z,11Z,14Z,17Z)), no gene assigned.
- 1 2 Diacyl sn glycerol dioctadecanoyl n C180 + CDPcholine → CMP + H+ + Phosphatidylcholine(18:0/18:0) in the cytoplasm. CDP-choline: diacylglycerol choline phosphotransferase (18:0/18:0), no gene assigned.